AGORA2 Enterococcus faecalis TR161: Butanoate metabolism
Organism: Enterococcus faecalis TR161
3 reactions and 2 genes.

1. acetolactate decarboxylase (ACLDC), EC 4.1.1.5
   (S)-2-Acetolactate + H+ => (R)-Acetoin + CO2  (cytosol)
   Genes: WQ5_RS08330

2. acetoin dehydrogenase complex (ACTNDH), EC 2.3.1.190
   (R)-Acetoin + CoA + NAD+ <=> Acetaldehyde + Acetyl-CoA + H+ + NADH  (cytosol)

3. Butyrate kinase, reversible (BUTKr), EC 2.7.2.7
   ATP + Butyrate <=> ADP + Butanoyl phosphate  (cytosol)
   Genes: WQ5_RS10500